One subsystem of Acinetobacter_sp._ADP1_SEED_model (yw595/SEED), a genome-scale metabolic model of Acinetobacter baylyi ADP1: 19 reactions and 20 genes.
The model file names no subsystems; reactions are grouped by the subsystem or pathway that their identifiers have in BiGG, VMH, KEGG or MetaCyc, so a group may be only a fragment of its pathway.

- ATP + L-Alanine + H+ + tRNA(Ala) → PPi + AMP + L-Alanyl-tRNA in the cytosol. L-Alanine:tRNA(Ala) ligase (AMP-forming) (EC 6.1.1.7), encoded by peg.322.
- ATP + L-Arginine + H+ + tRNA(Arg) → PPi + AMP + L-Arginyl-tRNA in the cytosol. L-Arginine:tRNA(Arg) ligase (AMP-forming) (EC 6.1.1.19), encoded by peg.254.
- ATP + L-Aspartate + tRNA(Asn) → PPi + AMP + Asp-tRNA(Asn) in the cytosol. L-Aspartate:tRNAAsp ligase (AMP-forming) (EC 6.1.1.23), encoded by peg.204.
- ATP + L-Aspartate + H+ + tRNA(Asp) → PPi + AMP + L-Aspartyl-tRNA(Asp) in the cytosol. L-Aspartate:tRNA(Asp) ligase (AMP-forming) (EC 6.1.1.12), encoded by peg.204.
- ATP + H+ + L-Cysteine + tRNA(Cys) → PPi + AMP + L-Cysteinyl-tRNA(Cys) in the cytosol. L-Cysteine:tRNA(Cys) ligase (AMP-forming) (EC 6.1.1.16), encoded by peg.1514.
- ATP + L-Glutamine + H+ + tRNA(Gln) → PPi + AMP + Gln-tRNA(Gln) in the cytosol. L-Glutamine:tRNA(Gln) ligase (AMP-forming) (EC 6.1.1.18), encoded by peg.1832.
- ATP + Glycine + H+ + tRNA(Gly) → PPi + AMP + Glycyl-tRNA(Gly) in the cytosol. Glycine:tRNA(Gly) ligase (AMP-forming) (EC 6.1.1.14), encoded by peg.2961 and peg.2962.
- ATP + H+ + L-Histidine + tRNA(His) → PPi + AMP + L-Histidyl-tRNA(His) in the cytosol. L-Histidine:tRNA(His) ligase (AMP-forming) (EC 6.1.1.21), encoded by peg.47.
- ATP + H+ + L-Isoleucine + tRNA(Ile) → PPi + AMP + L-Isoleucyl-tRNA(Ile) in the cytosol. L-Isoleucine:tRNA(Ile) ligase (AMP-forming) (EC 6.1.1.5), encoded by peg.1087.
- ATP + H+ + L-Leucine + tRNA(Leu) → PPi + AMP + L-Leucyl-tRNA in the cytosol. L-Leucine:tRNA(Leu) ligase (AMP-forming) (EC 6.1.1.4), encoded by peg.2813.
- ATP + L-Lysine + tRNA(Lys) → PPi + AMP + L-Lysyl-tRNA in the cytosol. L-Lysine:tRNALys ligase (AMP-forming) (EC 6.1.1.6), encoded by peg.1217.
- ATP + L-Methionine + H+ + tRNA(Met) → PPi + AMP + L-Methionyl-tRNA in the cytosol. L-Methionine:tRNAMet ligase (AMP-forming) (EC 6.1.1.10), encoded by peg.573.
- ATP + L-Phenylalanine + H+ + tRNA(Phe) → PPi + AMP + L-Phenylalanyl-tRNA(Phe) in the cytosol. L-Phenylalanine:tRNA(Ala) ligase (AMP-forming) (EC 6.1.1.20), encoded by peg.2757 and peg.2758.
- ATP + H+ + L-Proline + tRNA(Pro) → PPi + AMP + L-Prolyl-tRNA(Pro) in the cytosol. L-Proline:tRNA(Pro) ligase (AMP-forming) (EC 6.1.1.15), encoded by peg.640.
- ATP + L-Serine + tRNA(Ser) → PPi + AMP + L-Seryl-tRNA(Ser) in the cytosol. L-Serine:tRNA(Ser) ligase (AMP-forming) (EC 6.1.1.11), encoded by peg.2665.
- ATP + L-Threonine + tRNA(Thr) → PPi + AMP + L-Threonyl-tRNA(Thr) in the cytosol. L-Threonine:tRNA(Thr) ligase (AMP-forming) (EC 6.1.1.3), encoded by peg.2770.
- ATP + L-Tryptophan + H+ + tRNA(Trp) → PPi + AMP + L-Tryptophanyl-tRNA(Trp) in the cytosol. L-Tryptophan -tRNA(Trp) ligase (AMP-forming) (EC 6.1.1.2), encoded by peg.2614.
- ATP + H+ + L-Tyrosine + tRNA(Tyr) → PPi + AMP + L-Tyrosyl-tRNA(Tyr) in the cytosol. L-Tyrosine:tRNA(Tyr) ligase (AMP-forming) (EC 6.1.1.1), encoded by peg.1079.
- ATP + H+ + L-Valine + tRNA(Val) → PPi + AMP + L-Valyl-tRNA(Val) in the cytosol. L-Valine:tRNAVal ligase (AMP-forming) (EC 6.1.1.9), encoded by peg.2680.

Genes: peg.322, peg.254, peg.204, peg.1514, peg.1832, peg.2961, peg.2962, peg.47, peg.1087, peg.2813, peg.1217, peg.573, peg.2757, peg.2758, peg.640, peg.2665, peg.2770, peg.2614, peg.1079, peg.2680

Subsystem: Aminoacyl-tRNA biosynthesis